Nucleotide Salvage Pathway in Cardiobacterium hominis ATCC 15826
Subsystem of EMBL GEMs Cardiobacterium hominis ATCC 15826, a genome-scale metabolic model of Cardiobacterium hominis ATCC 15826. It holds 68 reactions and 27 genes.
The model file names no subsystems; reactions are grouped by the subsystem or pathway that their identifiers have in BiGG, VMH, KEGG or MetaCyc, so a group may be only a fragment of its pathway.

- AMP + ATP <-> 2 ADP in the cytosol. Adenylate kinase (EC 2.7.4.3), encoded by EL199_RS08565.
- Adenine + 5-Phospho-alpha-D-ribose 1-diphosphate -> AMP + Diphosphate in the cytosol. Adenine phosphoribosyltransferase (EC 2.4.2.8), encoded by EL199_RS09580.
- 2 ATP + H+ -> P1,P4-Bis(5'-adenosyl) tetraphosphate + Diphosphate in the cytosol. Ap4A synthetase (EC 2.7.7), encoded by lysS.
- P1,P4-Bis(5'-adenosyl) tetraphosphate + H2O -> 2 ADP + 2 H+ in the cytosol. Ap4A hydrolase (EC 3.6.1.41), encoded by EL199_RS03810.
- ATP + H+ + H2O -> ITP + Ammonium in the cytosol. ATP amine hydrolysis (spontaneous) (EC 3.5.4.18), spontaneous (no gene).
- AMP + ITP <-> ADP + IDP in the cytosol. Adentylate kinase (ITP), no gene assigned.
- H2O + ITP -> H+ + IDP + Phosphate in the cytosol. Nucleoside-triphosphatase (ITP) (EC 3.6.1.5), encoded by WP_040354494.1.
- H2O + ITP -> H+ + IMP + Diphosphate in the cytosol. Nucleoside triphosphate pyrophosphorylase (itp) (EC 3.6.1.8), encoded by rdgB.
- H2O + IMP -> Inosine + Phosphate in the cytosol. 5'-nucleotidase (IMP) (EC 3.1.3.5), encoded by surE.
- Inosine + Phosphate <-> Hypoxanthine + Alpha-D-Ribose 1-phosphate in the cytosol. Purine-nucleoside phosphorylase (Inosine) (EC 2.4.2.15), no gene assigned.
- Hypoxanthine + 5-Phospho-alpha-D-ribose 1-diphosphate -> IMP + Diphosphate in the cytosol. Hypoxanthine phosphoribosyltransferase (Hypoxanthine) (EC 2.4.2.8), encoded by EL199_RS03690.
- Deoxyinosine + Phosphate <-> 2-Deoxy-D-ribose 1-phosphate + Hypoxanthine in the cytosol. Purine-nucleoside phosphorylase (Deoxyinosine) (EC 2.4.2.4), no gene assigned.
- Phosphate + Thymidine <-> 2-Deoxy-D-ribose 1-phosphate + Thymine in the cytosol. Thymidine phosphorylase (EC 2.4.2.4), no gene assigned.
- Guanosine + Phosphate <-> Guanine + Alpha-D-Ribose 1-phosphate in the cytosol. Purine-nucleoside phosphorylase (Guanosine) (EC 2.4.2.15), no gene assigned.
- Guanine + 5-Phospho-alpha-D-ribose 1-diphosphate -> GMP + Diphosphate in the cytosol. Guanine phosphoribosyltransferase (EC 2.4.2.8), encoded by EL199_RS03690 or EL199_RS09580.
- ATP + GMP <-> ADP + GDP in the cytosol. Guanylate kinase (GMP:ATP) (EC 2.7.4.8), encoded by gmk.
- GMP + H2O -> Guanosine + Phosphate in the cytosol. 5'-nucleotidase (GMP) (EC 3.1.3.5), encoded by surE.
- Cytosine + H+ + H2O -> Ammonium + Uracil in the cytosol. Cytosine deaminase (EC 3.5.4.1), encoded by tadA.
- 5-Phospho-alpha-D-ribose 1-diphosphate + Uracil -> Diphosphate + UMP in the cytosol. Uracil phosphoribosyltransferase (EC 2.4.2.9), encoded by upp.
- H2O + UMP -> Phosphate + Uridine in the cytosol. 5'-nucleotidase (UMP) (EC 3.1.3.5), encoded by surE.
- ATP + Uridine -> ADP + H+ + UMP in the cytosol. Uridine kinase  ATPUridine (EC 2.7.1.48), no gene assigned.
- ATP + UMP <-> ADP + UDP in the cytosol. UMP kinase (EC 2.7.4.4), encoded by pyrH or cmk.
- ATP + CMP <-> ADP + CDP in the cytosol. Cytidylate kinase (CMP) (EC 2.7.4.25), encoded by cmk.
- ATP + CDP <-> ADP + CTP in the cytosol. Nucleoside-diphosphate kinase (ATP:CDP) (EC 2.7.4.6), encoded by ndk.
- CTP + H2O -> CDP + H+ + Phosphate in the cytosol. Nucleoside-triphosphatase (CTP) (EC 3.6.1.5), encoded by WP_040354494.1.
- CDP + Reduced thioredoxin -> DCDP + H2O + Oxidized thioredoxin in the cytosol. Ribonucleoside-diphosphate reductase (CDP) (EC 1.17.4.1), encoded by WP_004139790.1 or trxA.
- ATP + DCMP <-> ADP + DCDP in the cytosol. Cytidylate kinase (dCMP) (EC 2.7.4.25), encoded by cmk.
- ATP + DCDP <-> ADP + DCTP in the cytosol. Nucleoside-diphosphate kinase (ATP:dCDP) (EC 2.7.4.6), encoded by ndk.
- DCTP + H+ + H2O -> DUTP + Ammonium in the cytosol. DCTP deaminase (EC 3.5.4.13), encoded by dcd.
- DUTP + H2O -> DUMP + H+ + Diphosphate in the cytosol. DUTP diphosphatase (EC 3.6.1.23), encoded by dut.
- DUMP + H2O -> Deoxyuridine + Phosphate in the cytosol. 5'-nucleotidase (dUMP) (EC 3.1.3.89), encoded by surE.
- ATP + Deoxyuridine -> ADP + DUMP + H+ in the cytosol. Deoxyuridine kinase (ATP:Deoxyuridine) (EC 2.7.1.21), no gene assigned.
- DUMP + 5,10-Methylenetetrahydrofolate -> 7,8-Dihydrofolate + DTMP in the cytosol. Thymidylate synthase (EC 2.1.1.45), encoded by EL199_RS06910 or EL199_RS04915.
- ATP + DTMP <-> ADP + DTDP in the cytosol. DTMP kinase (EC 2.7.4.9), encoded by tmk.
- ATP + DTDP <-> ADP + DTTP in the cytosol. Nucleoside-diphosphate kinase (ATP:dTDP) (EC 2.7.4.6), encoded by ndk.
- DTMP + H2O -> Phosphate + Thymidine in the cytosol. 5'-nucleotidase (dTMP) (EC 3.1.3.89), encoded by surE.
- ATP + DUMP <-> ADP + DUDP in the cytosol. Uridylate kinase (dUMP) (EC 2.7.4.9), encoded by pyrH or tmk.
- ATP + DUDP <-> ADP + DUTP in the cytosol. Nucleoside-diphosphate kinase (ATP:dUDP) (EC 2.7.4.6), encoded by ndk.
- CTP + Reduced thioredoxin -> DCTP + H2O + Oxidized thioredoxin in the cytosol. Ribonucleoside triphosphate reductase  CTP (EC 1.17.4.2), encoded by nrdD.
- ATP + DAMP <-> ADP + DADP in the cytosol. Deoxyadenylate kinase (EC 2.7.4.3), encoded by EL199_RS13470 or EL199_RS08565.
- ATP + DADP <-> ADP + DATP in the cytosol. Nucleoside-diphosphate kinase (ATP:dADP) (EC 2.7.4.6), encoded by ndk.
- DATP + H+ + H2O -> DITP + Ammonium in the cytosol. DATP amine hydrolysis (spontaneous), spontaneous (no gene).
- DITP + H2O -> DIMP + H+ + Diphosphate in the cytosol. Nucleoside triphosphate pyrophosphorylase (ditp) (EC 3.6.1.66), encoded by rdgB.
- DIMP + H2O -> Deoxyinosine + Phosphate in the cytosol. 5'-nucleotidase (dIMP), encoded by surE.
- GTP + H+ + H2O -> Ammonium + XTP in the cytosol. GTP amine hydrolysis (spontaneous), spontaneous (no gene).
- H2O + XTP -> H+ + Diphosphate + Xanthosine 5'-phosphate in the cytosol. Nucleoside triphosphate pyrophosphorylase (xtp) (EC 3.6.1.66), encoded by rdgB.
- H2O + Xanthosine 5'-phosphate -> Phosphate + Xanthosine in the cytosol. 5'-nucleotidase (XMP) (EC 3.1.3.5), encoded by surE.
- ATP + GDP <-> ADP + GTP in the cytosol. Nucleoside-diphosphate kinase (ATP:GDP) (EC 2.7.4.6), encoded by ndk.
- ATP + UDP <-> ADP + UTP in the cytosol. Nucleoside-diphosphate kinase (ATP:UDP) (EC 2.7.4.6), encoded by ndk.
- Reduced thioredoxin + UTP -> DUTP + H2O + Oxidized thioredoxin in the cytosol. Ribonucleoside triphosphate reductase  UTP (EC 1.17.4.2), encoded by nrdD.
- ATP + H+ + Nicotinate D-ribonucleotide <-> Deamino-NAD+ + Diphosphate in the cytosol. Nicotinate-nucleotide adenylyltransferase (EC 2.7.7.18), encoded by EL199_RS11455.
- DCMP + H2O -> Deoxycytidine + Phosphate in the cytosol. 5'-nucleotidase (dCMP) (EC 3.1.3.89), encoded by surE.
- CMP + H2O -> Cytidine + Phosphate in the cytosol. 5'-nucleotidase (CMP) (EC 3.1.3.91), encoded by surE.
- DAMP + H2O -> Deoxyadenosine + Phosphate in the cytosol. 5'-nucleotidase (dAMP) (EC 3.1.3.89), encoded by surE.
- AMP + H2O -> Adenosine + Phosphate in the cytosol. 5'-nucleotidase (AMP) (EC 3.1.3.5), encoded by surE.
- Adenosine + ATP -> ADP + AMP + H+ in the cytosol. Adenosine kinase (EC 2.7.1.74), encoded by WP_081447818.1.
- GTP + H2O -> GDP + H+ + Phosphate in the cytosol. Nucleoside-triphosphatase (GTP) (EC 3.6.5.6), encoded by WP_040354494.1.
- GTP + H2O -> GMP + H+ + Diphosphate in the cytosol. Nucleoside triphosphate pyrophosphorylase (gtp) (EC 3.6.1.8), encoded by EL199_RS09730.
- ADP + Reduced thioredoxin -> DADP + H2O + Oxidized thioredoxin in the cytosol. Ribonucleoside-diphosphate reductase (ADP) (EC 1.17.4.1), encoded by WP_004139790.1 or trxA.
- GDP + Reduced thioredoxin -> DGDP + H2O + Oxidized thioredoxin in the cytosol. Ribonucleoside-diphosphate reductase (GDP) (EC 1.17.4.1), encoded by WP_004139790.1 or trxA.
- ATP + DGMP <-> ADP + DGDP in the cytosol. Deoxyguanylate kinase (dGMP:ATP) (EC 2.7.4.8), encoded by gmk.
- ATP + DGDP <-> ADP + DGTP in the cytosol. Nucleoside-diphosphate kinase (ATP:dGDP) (EC 2.7.4.6), encoded by ndk.
- DGTP + H2O -> DGMP + H+ + Diphosphate in the cytosol. Nucleoside triphosphate pyrophosphorylase (dgtp) (EC 3.6.1.19), encoded by EL199_RS09730.
- DGMP + H2O -> Deoxyguanosine + Phosphate in the cytosol. 5'-nucleotidase (dGMP) (EC 3.1.3.89), encoded by surE.
- DGTP + H2O -> Deoxyguanosine + Inorganic triphosphate in the cytosol. Nucleoside triphosphate tripolyhydrolase (EC 3.1.5.1), encoded by EL199_RS01865.
- Reduced thioredoxin + UDP -> DUDP + H2O + Oxidized thioredoxin in the cytosol. Ribonucleoside-diphosphate reductase (UDP) (EC 1.17.4.1), encoded by WP_004139790.1 or trxA.
- ATP + Reduced thioredoxin -> DATP + H2O + Oxidized thioredoxin in the cytosol. Ribonucleoside triphosphate reductase  ATP (EC 1.17.4.2), encoded by nrdD.
- GTP + Reduced thioredoxin -> DGTP + H2O + Oxidized thioredoxin in the cytosol. Ribonucleoside triphosphate reductase  GTP (EC 1.17.4.2), encoded by nrdD.

Genes: EL199_RS08565, WP_081447818.1, EL199_RS09580, EL199_RS03810, lysS, tadA, cmk, EL199_RS13470, dcd, gmk, tmk, dut, EL199_RS03690, ndk, EL199_RS11455, surE, WP_040354494.1, EL199_RS09730, rdgB, EL199_RS01865, WP_004139790.1, trxA, nrdD, EL199_RS06910, EL199_RS04915, pyrH, upp